AGORA2 Escherichia coli P0302293 10: Glutamate metabolism
Organism: Escherichia coli P0302293 10
11 reactions and 18 genes.

1. glutamate racemase, EC 5.1.1.3
   D-Glutamate <-> L-glutamate  (cytosol)
   Genes: 1116079.3.4523.peg

2. 4-aminobutyrate transaminase, EC 2.6.1.19
   4-Aminobutanoate + 2-Oxoglutarate <-> L-glutamate + Succinic semialdehyde  (cytosol)
   Genes: ECP030229310_RS16935 or ECP030229310_RS10350

3. L-Alanine Transaminase, EC 2.6.1.2
   2-Oxoglutarate + L-alanine <-> L-glutamate + Pyruvate  (cytosol)
   Genes: 1116079.3.2866.peg

4. Glutamine Synthetase, EC 6.3.1.2
   ATP + L-glutamate + Ammonium -> ADP + L-glutamine + H+ + phosphate  (cytosol)
   Genes: 1116079.3.4414_18.peg

5. glutaminase, EC 1.4.1.13, 1.4.7.1, 3.5.1.2, 3.5.1.38, 4.3.3.6, 6.3.4.2, 6.3.5.2, 6.3.5.4, 6.3.5.5
   L-glutamine + H2O -> L-glutamate + Ammonium  (cytosol)
   Genes: 1116079.3.2114.peg or 1116079.3.944.peg

6. Glutamate Decarboxylase, EC 4.1.1.15
   L-glutamate + H+ -> 4-Aminobutanoate + CO2  (cytosol)
   Genes: ECP030229310_RS21315

7. glutamate dehydrogenase (NADP), EC 1.4.1.4
   L-glutamate + H2O + NADP+ <-> 2-Oxoglutarate + H+ + NADPH + Ammonium  (cytosol)
   Genes: 1116079.3.2331_8.peg

8. L-Glutamate:NADP+ oxidoreductase (transaminating), EC 1.4.1.13
   2 L-glutamate + NADP+ <-> 2-Oxoglutarate + L-glutamine + H+ + NADPH  (cytosol)
   Genes: ECP030229310_RS20055 and (ECP030229310_RS16775 or ECP030229310_RS20060)

9. glutamate synthase (NADH2), EC 1.4.1.13
   2-Oxoglutarate + L-glutamine + H+ + NADH -> 2 L-glutamate + NAD+  (cytosol)
   Genes: 1116079.3.3023_2.peg or 1116079.3.3174_2.peg or 1116079.3.3419_2.peg or 1116079.3.3815_1.peg or 1116079.3.3816_2.peg

10. 1-pyrroline-5-carboxylate dehydrogenase, EC 1.5.1.12
   1-Pyrroline-5-carboxylate + 2 H2O + NAD+ -> L-glutamate + H+ + NADH  (cytosol)
   Genes: ECP030229310_RS08420

11. 1-pyrroline-5-carboxylate dehydrogenase, EC 1.5.1.12
   L-Glutamate 5-semialdehyde + H2O + NAD+ -> L-glutamate + 2 H+ + NADH  (cytosol)
   Genes: ECP030229310_RS08420